A KEGG organism pathway
Organism: Podospora pseudoanserina (Eukaryotes > Fungi > Ascomycetes > Sordariomycetes) (part 3 of 3)
Projected from a reference pathway through KEGG orthologs, so not all of it need apply to this organism.

Further reactions:
  Phosphatidyl-N-dimethylethanolamine <=> Phosphatidylcholine. S-Adenosyl-L-methionine + Phosphatidyl-N-dimethylethanolamine <=> S-Adenosyl-L-homocysteine + Phosphatidylcholine (R01320, EC 2.1.1.71). Catalysed by phosphatidylethanolamine/phosphatidyl-N-methylethanolamine N-methyltransferase: OPI3.
  Phosphatidylethanolamine <=> 1,2-Diacyl-sn-glycerol. CDP-ethanolamine + 1,2-Diacyl-sn-glycerol <=> CMP + Phosphatidylethanolamine (R02057, EC 2.7.8.1). Catalysed by ethanolaminephosphotransferase: QC764_102100, EPT1 (QC764_120340).
  ADP <=> ATP. ATP + NDP <=> ADP + Nucleoside triphosphate (R00331, EC 2.7.4.6). Catalysed by nucleoside-diphosphate kinase: ndk1 (QC764_209020).
  L-Ornithine <=> L-Glutamate 5-semialdehyde. L-Ornithine + 2-Oxoglutarate <=> L-Glutamate 5-semialdehyde + L-Glutamate (R00667, EC 2.6.1.13). Catalysed by ornithine--oxo-acid transaminase: CAR2 (QC764_710880).
  L-Glutamate 5-semialdehyde <=> L-Glutamyl 5-phosphate. L-Glutamate 5-semialdehyde + Orthophosphate + NADP+ <=> L-Glutamyl 5-phosphate + NADPH + H+ (R03313, EC 1.2.1.41). Catalysed by glutamate-5-semialdehyde dehydrogenase: PRO2 (QC764_200920).
  N-Acetyl-L-glutamate 5-semialdehyde <=> N-Acetyl-L-glutamate 5-phosphate. N-Acetyl-L-glutamate 5-semialdehyde + Orthophosphate + NADP+ <=> N-Acetyl-L-glutamate 5-phosphate + NADPH + H+ (R03443, EC 1.2.1.38). Catalysed by N-acetyl-gamma-glutamyl-phosphate reductase / acetylglutamate kinase: ARG6.
  L-Ornithine <=> Putrescine. L-Ornithine <=> Putrescine + CO2 (R00670, EC 4.1.1.17). Catalysed by ornithine decarboxylase: SPE1 (QC764_202650).
  N-Methylputrescine <=> 1-Methylpyrrolinium. N-Methylputrescine + Oxygen + H+ <=> 1-Methylpyrrolinium + Hydrogen peroxide + Ammonia (R04027, EC 1.4.3.21). Catalysed by primary-amine oxidase: AMO1, QC764_504820, QC764_507980, QC764_509740.
  S-Adenosylmethioninamine + Putrescine <=> Spermidine. S-Adenosylmethioninamine + Putrescine <=> 5'-Methylthioadenosine + Spermidine (R01920, EC 2.5.1.16). Catalysed by spermidine synthase: SPE3 (QC764_210250).
  sn-Glycerol 3-phosphate <=> Glycerone phosphate. sn-Glycerol 3-phosphate + NAD+ <=> Glycerone phosphate + NADH + H+ (R00842, EC 1.1.1.8). Catalysed by glycerol-3-phosphate dehydrogenase (NAD+): GPD1 (QC764_106190).
  sn-Glycerol 3-phosphate <=> Glycerone phosphate. sn-Glycerol 3-phosphate + FAD <=> Glycerone phosphate + FADH2 (R00848, EC 1.1.5.3). Catalysed by glycerol-3-phosphate dehydrogenase: GUT2 (QC764_605500).
  sn-Glycerol 3-phosphate <=> 1-Acyl-sn-glycerol 3-phosphate. sn-Glycerol 3-phosphate + Acyl-CoA <=> 1-Acyl-sn-glycerol 3-phosphate + CoA (R00851, EC 2.3.1.15). Catalysed by glycerol-3-phosphate O-acyltransferase / dihydroxyacetone phosphate acyltransferase: SCT1 (QC764_407700).
  D-Ribulose 5-phosphate <=> D-Xylulose 5-phosphate (R01529, EC 5.1.3.1). Catalysed by ribulose-phosphate 3-epimerase: RPE1 (QC764_118640).
  4-Hydroxy-3-polyprenylbenzoate <=> 3,4-Dihydroxy-5-polyprenylbenzoate. 4-Hydroxy-3-polyprenylbenzoate + 2 Reduced [2Fe-2S] ferredoxin + Oxygen + 2 H+ <=> 3,4-Dihydroxy-5-polyprenylbenzoate + 2 Oxidized [2Fe-2S] ferredoxin + H2O (R08770, EC 1.14.15.45). Catalysed by 4-hydroxy-3-polyprenylbenzoate 5-hydroxylase / 2-methoxy-6-polyprenylphenol 4-hydroxylase: COQ6 (QC764_108640).
  3,4-Dihydroxy-5-polyprenylbenzoate <=> 3-Methoxy-4-hydroxy-5-polyprenylbenzoate. 3,4-Dihydroxy-5-polyprenylbenzoate + S-Adenosyl-L-methionine <=> 3-Methoxy-4-hydroxy-5-polyprenylbenzoate + S-Adenosyl-L-homocysteine (R08771, EC 2.1.1.114). Catalysed by polyprenyldihydroxybenzoate methyltransferase / 3-demethylubiquinol 3-O-methyltransferase: COQ3 (QC764_406900).
  3-Methoxy-4-hydroxy-5-polyprenylbenzoate <=> 2-Polyprenyl-6-methoxyphenol. 3-Methoxy-4-hydroxy-5-polyprenylbenzoate <=> 2-Polyprenyl-6-methoxyphenol + CO2 (R08772, EC 4.1.1.130). Catalysed by 4-hydroxy-3-methoxy-5-polyprenylbenzoate decarboxylase: COQ4 (QC764_117660).
  2-Polyprenyl-6-methoxyphenol <=> 2-Polyprenyl-6-methoxy-1,4-benzoquinone. 2-Polyprenyl-6-methoxyphenol + Oxygen <=> 2-Polyprenyl-6-methoxy-1,4-benzoquinone + H2O (R08773, EC 1.14.13.-). Catalysed by 4-hydroxy-3-polyprenylbenzoate 5-hydroxylase / 2-methoxy-6-polyprenylphenol 4-hydroxylase: COQ6.
  2-Polyprenyl-6-methoxy-1,4-benzoquinone <=> 2-Polyprenyl-3-methyl-6-methoxy-1,4-benzoquinone. 2-Polyprenyl-6-methoxy-1,4-benzoquinone + S-Adenosyl-L-methionine <=> 2-Polyprenyl-3-methyl-6-methoxy-1,4-benzoquinone + S-Adenosyl-L-homocysteine (R08774). Catalysed by 2-methoxy-6-polyprenyl-1,4-benzoquinol methylase: COQ5.
  2-Polyprenyl-3-methyl-6-methoxy-1,4-benzoquinone <=> 2-Polyprenyl-3-methyl-5-hydroxy-6-methoxy-1,4-benzoquinone. 2-Polyprenyl-3-methyl-6-methoxy-1,4-benzoquinone + Reduced acceptor + Oxygen <=> 2-Polyprenyl-3-methyl-5-hydroxy-6-methoxy-1,4-benzoquinone + Acceptor + H2O (R08775, EC 1.14.13.-). Catalysed by 3-demethoxyubiquinol 3-hydroxylase: COQ7.
  2-Polyprenyl-3-methyl-5-hydroxy-6-methoxy-1,4-benzoquinone <=> Ubiquinone. 2-Polyprenyl-3-methyl-5-hydroxy-6-methoxy-1,4-benzoquinone + S-Adenosyl-L-methionine <=> Ubiquinone + S-Adenosyl-L-homocysteine (R08781, EC 2.1.1.64). Catalysed by polyprenyldihydroxybenzoate methyltransferase / 3-demethylubiquinol 3-O-methyltransferase: COQ3.
  2-Polyprenyl-3-methyl-6-methoxy-1,4-benzoquinone <=> 2-Polyprenyl-3-methyl-5-hydroxy-6-methoxy-1,4-benzoquinone. 2-Polyprenyl-3-methyl-6-methoxy-1,4-benzoquinone + NADH + Oxygen <=> 2-Polyprenyl-3-methyl-5-hydroxy-6-methoxy-1,4-benzoquinone + NAD+ + H2O (R13408, EC 1.14.13.253). Catalysed by 3-demethoxyubiquinone 3-hydroxylase (NADH): COQ7.
  D-Fructose 6-phosphate <=> D-Fructose 1,6-bisphosphate. ATP + D-Fructose 6-phosphate <=> ADP + D-Fructose 1,6-bisphosphate (R00756, EC 2.7.1.11). Catalysed by 6-phosphofructokinase 1: PFK1 (QC764_114910).
  D-Fructose 1,6-bisphosphate <=> Glycerone phosphate + D-Glyceraldehyde 3-phosphate (R01068, EC 4.1.2.13). Catalysed by fructose-bisphosphate aldolase, class II: FBA1 (QC764_000710), QC764_601000.
  D-Glyceraldehyde 3-phosphate <=> Glycerone phosphate (R01015, EC 5.3.1.1). Catalysed by triosephosphate isomerase (TIM): QC764_601030, TPI1 (QC764_707820).
  D-Glyceraldehyde 3-phosphate <=> 3-Phospho-D-glyceroyl phosphate. D-Glyceraldehyde 3-phosphate + Orthophosphate + NAD+ <=> 3-Phospho-D-glyceroyl phosphate + NADH + H+ (R01061, EC 1.2.1.12). Catalysed by glyceraldehyde 3-phosphate dehydrogenase (phosphorylating): QC764_305110.
  D-Glyceraldehyde 3-phosphate + D-Fructose 6-phosphate <=> D-Erythrose 4-phosphate + D-Xylulose 5-phosphate. D-Fructose 6-phosphate + D-Glyceraldehyde 3-phosphate <=> D-Erythrose 4-phosphate + D-Xylulose 5-phosphate (R01067, EC 2.2.1.1). Catalysed by transketolase: TKL1 (QC764_202940).
  D-Glyceraldehyde 3-phosphate + Sedoheptulose 7-phosphate <=> D-Xylulose 5-phosphate + D-Ribose 5-phosphate. Sedoheptulose 7-phosphate + D-Glyceraldehyde 3-phosphate <=> D-Ribose 5-phosphate + D-Xylulose 5-phosphate (R01641, EC 2.2.1.1). Catalysed by transketolase: TKL1.
  D-Ribose 5-phosphate <=> 5-Phospho-alpha-D-ribose 1-diphosphate. ATP + D-Ribose 5-phosphate <=> AMP + 5-Phospho-alpha-D-ribose 1-diphosphate (R01049, EC 2.7.6.1). Catalysed by ribose-phosphate pyrophosphokinase: PRS5_1 (QC764_202640), PRS1 (QC764_304660), PRS5_2 (QC764_308360), PRS4 (QC764_609750).
  D-Ribose 5-phosphate <=> D-Ribulose 5-phosphate (R01056, EC 5.3.1.6). Catalysed by ribose 5-phosphate isomerase A: RKI1 (QC764_302460); ribose 5-phosphate isomerase B: QC764_601020.
  D-Glyceraldehyde 3-phosphate + Sedoheptulose 7-phosphate <=> D-Erythrose 4-phosphate + D-Fructose 6-phosphate. Sedoheptulose 7-phosphate + D-Glyceraldehyde 3-phosphate <=> D-Erythrose 4-phosphate + D-Fructose 6-phosphate (R08575, EC 2.2.1.2). Catalysed by transaldolase: TAL1 (QC764_117420).
  D-Fructose 6-phosphate <=> D-Fructose 1,6-bisphosphate. D-Fructose 1,6-bisphosphate + H2O <=> D-Fructose 6-phosphate + Orthophosphate (R00762, EC 3.1.3.11). Catalysed by fructose-1,6-bisphosphatase I: FBP1 (QC764_409360).
  L-2-Aminoadipate <=> 2-Oxoadipate. L-2-Aminoadipate + 2-Oxoglutarate <=> 2-Oxoadipate + L-Glutamate (R01939, EC 2.6.1.39). Catalysed by aromatic amino acid aminotransferase I / 2-aminoadipate transaminase: ARO8_2.
  2-Oxoadipate <=> Glutaryl-CoA. 2-Oxoadipate + CoA + NAD+ <=> Glutaryl-CoA + CO2 + NADH + H+ (R01933, EC 1.2.1.-). Catalysed by dihydrolipoyl dehydrogenase: LPD1; 2-oxoglutarate dehydrogenase E2 component (dihydrolipoamide succinyltransferase): KGD2.
  Glutaryl-CoA <=> Crotonoyl-CoA. Glutaryl-CoA + Electron-transferring flavoprotein <=> Crotonoyl-CoA + Reduced electron-transferring flavoprotein + CO2 (R02488, EC 1.3.8.6). Catalysed by glutaryl-CoA dehydrogenase: QC764_509550.
  L-2-Aminoadipate <=> L-2-Aminoadipate adenylate. L-2-Aminoadipate + ATP <=> L-2-Aminoadipate adenylate + Diphosphate (R03098, EC 1.2.1.95). Catalysed by L-2-aminoadipate reductase: LYS2 (QC764_105110).
  L-2-Aminoadipate adenylate <=> alpha-Aminoadipoyl-S-acyl enzyme. L-2-Aminoadipate adenylate + Holo-Lys2 <=> alpha-Aminoadipoyl-S-acyl enzyme + AMP (R04863, EC 1.2.1.95). Catalysed by L-2-aminoadipate reductase: LYS2.
  alpha-Aminoadipoyl-S-acyl enzyme <=> L-2-Aminoadipate 6-semialdehyde. alpha-Aminoadipoyl-S-acyl enzyme + NADPH + H+ <=> L-2-Aminoadipate 6-semialdehyde + Holo-Lys2 + NADP+ (R04390, EC 1.2.1.95). Catalysed by L-2-aminoadipate reductase: LYS2.
  N6-(L-1,3-Dicarboxypropyl)-L-lysine <=> L-Lysine. N6-(L-1,3-Dicarboxypropyl)-L-lysine + NAD+ + H2O <=> L-Lysine + 2-Oxoglutarate + NADH + H+ (R00715, EC 1.5.1.7). Catalysed by saccharopine dehydrogenase (NAD+, L-lysine forming): LYS1 (QC764_110980).
  L-2-Aminoadipate 6-semialdehyde <=> N6-(L-1,3-Dicarboxypropyl)-L-lysine. N6-(L-1,3-Dicarboxypropyl)-L-lysine + NADP+ + H2O <=> L-Glutamate + L-2-Aminoadipate 6-semialdehyde + NADPH + H+ (R02315, EC 1.5.1.10). Catalysed by saccharopine dehydrogenase (NADP+, L-glutamate forming): LYS9 (QC764_203550).
  Cephalosporin C <=> (7R)-7-(5-Carboxy-5-oxopentanoyl)aminocephalosporinate. Cephalosporin C + H2O + Oxygen <=> (7R)-7-(5-Carboxy-5-oxopentanoyl)aminocephalosporinate + Ammonia + Hydrogen peroxide (R07400, EC 1.4.3.3). Catalysed by D-amino-acid oxidase: DAO1 (QC764_608470).
  S-Adenosyl-L-methionine <=> S-Adenosylmethioninamine. S-Adenosyl-L-methionine + H+ <=> S-Adenosylmethioninamine + CO2 (R00178, EC 4.1.1.50). Catalysed by S-adenosylmethionine decarboxylase: SPE2 (QC764_207750).
  L-Arginine <=> Urea + L-Ornithine. L-Arginine + H2O <=> L-Ornithine + Urea (R00551, EC 3.5.3.1). Catalysed by arginase: CAR1 (QC764_511130).
  Prephenate <=> 3-(4-Hydroxyphenyl)pyruvate. Prephenate + NADP+ <=> 3-(4-Hydroxyphenyl)pyruvate + CO2 + NADPH + H+ (R01730, EC 1.3.1.13). Catalysed by prephenate dehydrogenase (NADP+): TYR1_1 (QC764_0114340).
  Isocitrate <=> 2-Oxoglutarate. Isocitrate + NAD+ <=> 2-Oxoglutarate + CO2 + NADH + H+ (R00709, EC 1.1.1.41). Catalysed by isocitrate dehydrogenase (NAD+): IDH1 (QC764_105850), IDH2 (QC764_602730).
  Isocitrate <=> Oxalosuccinate. Isocitrate + NADP+ <=> Oxalosuccinate + NADPH + H+ (R01899, EC 1.1.1.42). Catalysed by isocitrate dehydrogenase: IDP2 (QC764_403040).
  Oxalosuccinate <=> 2-Oxoglutarate. Oxalosuccinate <=> 2-Oxoglutarate + CO2 (R00268, EC 1.1.1.42). Catalysed by isocitrate dehydrogenase: IDP2.
  (S)-Malate <=> Fumarate. (S)-Malate <=> Fumarate + H2O (R01082, EC 4.2.1.2). Catalysed by fumarate hydratase, class II: FUM1 (QC764_119320).
  D-Glucose 1-phosphate <=> ADP-glucose. ADP-glucose + H2O <=> AMP + D-Glucose 1-phosphate (R00951, EC 3.6.1.21). Catalysed by ADP-sugar diphosphatase: QC764_115640.
  D-Glucose 1-phosphate <=> alpha-D-Glucose 6-phosphate (R00959, EC 5.4.2.2). Catalysed by phosphoglucomutase: PGM2 (QC764_114250).
  alpha-D-Glucose 6-phosphate <=> beta-D-Glucose 6-phosphate (R02739, EC 5.1.3.15, 5.3.1.9). Catalysed by glucose-6-phosphate 1-epimerase: QC764_103490; glucose-6-phosphate isomerase: PGI1 (QC764_609140).
  beta-D-Glucose 6-phosphate <=> D-Glucono-1,5-lactone 6-phosphate. beta-D-Glucose 6-phosphate + NADP+ <=> D-Glucono-1,5-lactone 6-phosphate + NADPH + H+ (R02736, EC 1.1.1.363, 1.1.1.49). Catalysed by glucose-6-phosphate 1-dehydrogenase: ZWF1 (QC764_109580).
  D-Glucono-1,5-lactone 6-phosphate <=> 6-Phospho-D-gluconate. D-Glucono-1,5-lactone 6-phosphate + H2O <=> 6-Phospho-D-gluconate (R02035, EC 3.1.1.31). Catalysed by 6-phosphogluconolactonase: SOL1 (QC764_709190).
  6-Phospho-D-gluconate <=> D-Ribulose 5-phosphate. 6-Phospho-D-gluconate + NADP+ <=> D-Ribulose 5-phosphate + CO2 + NADPH + H+ (R01528, EC 1.1.1.44). Catalysed by 6-phosphogluconate dehydrogenase: GND1 (QC764_111750).
  6-Phospho-D-gluconate <=> D-Ribulose 5-phosphate. 6-Phospho-D-gluconate + NAD+ <=> D-Ribulose 5-phosphate + CO2 + NADH + H+ (R10221, EC 1.1.1.343). Catalysed by 6-phosphogluconate dehydrogenase: GND1.
  beta-D-Glucose 6-phosphate <=> D-Glucono-1,5-lactone 6-phosphate. beta-D-Glucose 6-phosphate + NAD+ <=> D-Glucono-1,5-lactone 6-phosphate + NADH + H+ (R10907, EC 1.1.1.363). Catalysed by glucose-6-phosphate 1-dehydrogenase: ZWF1.
  alpha-D-Glucose 6-phosphate <=> beta-D-Fructose 6-phosphate (R02740, EC 5.3.1.9). Catalysed by glucose-6-phosphate isomerase: PGI1.
  alpha-D-Glucose 6-phosphate <=> D-Fructose 6-phosphate (R13199, EC 5.3.1.9). Catalysed by glucose-6-phosphate isomerase: PGI1.
  D-Glucose 1-phosphate <=> D-Glucose 6-phosphate (R08639, EC 5.4.2.2). Catalysed by phosphoglucomutase: PGM2.
  D-Glucose 6-phosphate <=> D-Glucose. ATP + D-Glucose <=> ADP + D-Glucose 6-phosphate (R00299, EC 2.7.1.1). Catalysed by hexokinase: hxk1 (QC764_106760), GLK1 (QC764_115110), NAG5 (QC764_408700).
  D-Glucono-1,5-lactone <=> D-Gluconic acid. D-Glucono-1,5-lactone + H2O <=> D-Gluconic acid (R01519, EC 3.1.1.17). Catalysed by gluconolactonase: QC764_122160.
  D-Gluconic acid <=> 6-Phospho-D-gluconate. ATP + D-Gluconic acid <=> ADP + 6-Phospho-D-gluconate (R01737, EC 2.7.1.12). Catalysed by gluconokinase: QC764_113380.
  D-Glucose 6-phosphate <=> D-Fructose 6-phosphate (R00771, EC 5.3.1.9). Catalysed by glucose-6-phosphate isomerase: PGI1.
  D-Glucose 6-phosphate <=> 1D-myo-Inositol 3-phosphate (R07324, EC 5.5.1.4). Catalysed by myo-inositol-1-phosphate synthase: INO1 (QC764_201710).
  1D-myo-Inositol 3-phosphate <=> myo-Inositol. 1D-myo-Inositol 3-phosphate + H2O <=> myo-Inositol + Orthophosphate (R01187, EC 3.1.3.25). Catalysed by myo-inositol-1(or 4)-monophosphatase: QC764_122670, QC764_505140.
  Starch <=> D-Glucose 1-phosphate. Starch + Orthophosphate <=> Amylose + D-Glucose 1-phosphate (R02111, EC 2.4.1.1). Catalysed by glycogen phosphorylase: GPH1_1 (QC764_0028150); glycogen debranching enzyme: GDB1 (QC764_106200).
  Starch <=> Maltose + Dextrin. Starch <=> Dextrin + Maltose (R02112, EC 3.2.1.1). Catalysed by alpha-amylase: QC764_112690, QC764_309720, QC764_500180, QC764_502740.
  Maltodextrin <=> Maltose. Maltodextrin + H2O <=> Maltose (R11262, EC 3.2.1.1). Catalysed by alpha-amylase: QC764_112690, QC764_309720, QC764_500180, QC764_502740.
  alpha,alpha-Trehalose <=> D-Glucose. alpha,alpha-Trehalose + H2O <=> 2 D-Glucose (R00010, EC 3.2.1.28). Catalysed by alpha,alpha-trehalase: QC764_102050, NTH1_3 (QC764_210130).
  L-Homoserine <=> O-Succinyl-L-homoserine. Succinyl-CoA + L-Homoserine <=> CoA + O-Succinyl-L-homoserine (R01777, EC 2.3.1.46). Catalysed by homoserine O-acetyltransferase/O-succinyltransferase: QC764_0027310.
  O-Succinyl-L-homoserine <=> Succinate + L-Cystathionine. O-Succinyl-L-homoserine + L-Cysteine <=> L-Cystathionine + Succinate (R03260, EC 2.5.1.48). Catalysed by cystathionine gamma-synthase: QC764_106770, STR2 (QC764_505460).
  Succinate <=> Succinyl-CoA. GTP + Succinate + CoA <=> GDP + Orthophosphate + Succinyl-CoA (R00432, EC 6.2.1.4). Catalysed by succinyl-CoA synthetase alpha subunit: QC764_112650, LSC1 (QC764_204710); succinyl-CoA synthetase beta subunit: LSC2 (QC764_307700).
  Succinate <=> Succinyl-CoA. ITP + Succinate + CoA <=> IDP + Orthophosphate + Succinyl-CoA (R00727, EC 6.2.1.4). Catalysed by succinyl-CoA synthetase alpha subunit: QC764_112650, LSC1; succinyl-CoA synthetase beta subunit: LSC2.
  Succinate <=> Fumarate. Quinone + Succinate <=> Hydroquinone + Fumarate (R02164, EC 1.3.5.1). Catalysed by succinate dehydrogenase (ubiquinone) flavoprotein subunit: SDH1 (QC764_109290); succinate dehydrogenase (ubiquinone) iron-sulfur subunit: SDH2 (QC764_108920); succinate dehydrogenase (ubiquinone) cytochrome b560 subunit: SDH3 (QC764_207010); succinate dehydrogenase (ubiquinone) membrane anchor subunit: SDH4 (QC764_103300).
  L-Threonine <=> Glycine. L-Threonine <=> Glycine + Acetaldehyde (R00751, EC 4.1.2.48). Catalysed by threonine aldolase: QC764_102060.
  L-Threonine <=> 2-Oxobutanoate. L-Threonine <=> 2-Oxobutanoate + Ammonia (R00996, EC 4.3.1.19). Catalysed by threonine dehydratase: QC764_201060, ILV1; L-serine/L-threonine ammonia-lyase: CHA1.
  dTDP-L-rhamnose <=> dTDP-4-oxo-6-deoxy-D-glucose. dTDP-L-rhamnose + NADP+ <=> dTDP-4-oxo-6-deoxy-D-glucose + NADPH + H+ (R08935, EC 1.1.1.-). Catalysed by 3,5-epimerase/4-reductase: QC764_504950.
  Fe-coproporphyrin III <=> Coproporphyrin III. Fe-coproporphyrin III + 2 H+ <=> Coproporphyrin III + Fe2+ (R11329, EC 4.99.1.9). Catalysed by protoporphyrin/coproporphyrin ferrochelatase: HEM15.
  Aminofructose 6-phosphate <=> Iminoerythrose 4-phosphate. Aminofructose 6-phosphate + D-Ribose 5-phosphate <=> Iminoerythrose 4-phosphate + Sedoheptulose 7-phosphate (R06590, EC 2.2.1.1). Catalysed by transketolase: TKL1.
  Cadaverine <=> 5-Aminopentanal. Cadaverine + H2O + Oxygen <=> 5-Aminopentanal + Ammonia + Hydrogen peroxide (R06740, EC 1.4.3.21). Catalysed by primary-amine oxidase: AMO1, QC764_504820, QC764_507980, QC764_509740.
  AMP <=> ADP. ADP + H2O <=> AMP + Orthophosphate (R00122, EC 3.6.1.5). Catalysed by Golgi apyrase: YND1.
  AMP <=> ADP. ATP + AMP <=> 2 ADP (R00127, EC 2.7.4.3). Catalysed by adenylate kinase: ADK1 (QC764_305380); adenylate kinase: FAP7 (QC764_205460).
  AMP <=> IMP. AMP + H2O <=> IMP + Ammonia (R00181, EC 3.5.4.6). Catalysed by AMP deaminase: AMD1 (QC764_118790).
  IMP <=> 1-(5'-Phosphoribosyl)-5-formamido-4-imidazolecarboxamide. IMP + H2O <=> 1-(5'-Phosphoribosyl)-5-formamido-4-imidazolecarboxamide (R01127, EC 3.5.4.10). Catalysed by phosphoribosylaminoimidazolecarboxamide formyltransferase / IMP cyclohydrolase: ADE17 (QC764_109300).
  IMP <=> Xanthosine 5'-phosphate. IMP + NAD+ + H2O <=> Xanthosine 5'-phosphate + NADH + H+ (R01130, EC 1.1.1.205). Catalysed by IMP dehydrogenase: IMD1 (QC764_110970).
  Xanthosine 5'-phosphate <=> Xanthosine. Xanthosine 5'-phosphate + H2O <=> Xanthosine + Orthophosphate (R02719, EC 3.1.3.5). Catalysed by 5'/3'-nucleotidase: QC764_501170.
  AMP <=> ADP. Nucleoside triphosphate + AMP <=> NDP + ADP (R00333, EC 2.7.4.10). Catalysed by nucleoside-triphosphate--adenylate kinase: ADK2 (QC764_101770).
  L-Asparagine <=> L-Aspartate. L-Asparagine + H2O <=> L-Aspartate + Ammonia (R00485, EC 3.5.1.1). Catalysed by L-asparaginase: QC764_123350, QC764_405810.
  Sulfate <=> Adenylyl sulfate. ATP + Sulfate <=> Diphosphate + Adenylyl sulfate (R00529, EC 2.7.7.4). Catalysed by sulfate adenylyltransferase: MET3 (QC764_120270).
  L-Asparagine <=> L-Aspartate. ATP + L-Aspartate + L-Glutamine + H2O <=> AMP + Diphosphate + L-Asparagine + L-Glutamate (R00578, EC 6.3.5.4). Catalysed by asparagine synthase (glutamine-hydrolysing): ASN1 (QC764_209770), QC764_502140.
  N-Acetylornithine <=> L-Ornithine. N-Acetylornithine + H2O <=> Acetate + L-Ornithine (R00669, EC 3.5.1.16). Catalysed by acetylornithine deacetylase: QC764_0078380.
  (S)-Lactate <=> Pyruvate. (S)-Lactate + NAD+ <=> Pyruvate + NADH + H+ (R00703, EC 1.1.1.27). Catalysed by L-lactate dehydrogenase: QC764_0062560, QC764_105390.
  Ethanol <=> Acetaldehyde. Ethanol + NADP+ <=> Acetaldehyde + NADPH + H+ (R00746, EC 1.1.1.2). Catalysed by alcohol dehydrogenase (NADP+): QC764_311270, QC764_409480, QC764_704560.
  Ethanol <=> Acetaldehyde. Ethanol + NAD+ <=> Acetaldehyde + NADH + H+ (R00754, EC 1.1.1.1). Catalysed by S-(hydroxymethyl)glutathione dehydrogenase / alcohol dehydrogenase: FDH1_1 (QC764_202190); alcohol dehydrogenase, propanol-preferring: ADH1_1 (QC764_122350), ADH1_2 (QC764_307460).
  5-Phosphoribosylamine <=> 5-Phospho-alpha-D-ribose 1-diphosphate. 5-Phosphoribosylamine + Diphosphate + L-Glutamate <=> L-Glutamine + 5-Phospho-alpha-D-ribose 1-diphosphate + H2O (R01072, EC 2.4.2.14). Catalysed by amidophosphoribosyltransferase: ADE4 (QC764_210180).
  L-Leucine <=> 4-Methyl-2-oxopentanoate. L-Leucine + 2-Oxoglutarate <=> 4-Methyl-2-oxopentanoate + L-Glutamate (R01090, EC 2.6.1.42). Catalysed by branched-chain amino acid aminotransferase: QC764_105690, QC764_209970, BAT2.
  Butanoyl-CoA <=> Crotonoyl-CoA. Butanoyl-CoA + FAD <=> FADH2 + Crotonoyl-CoA (R01175, EC 1.3.8.7). Catalysed by acyl-CoA dehydrogenase: QC764_116230, QC764_210530; short-chain 2-methylacyl-CoA dehydrogenase: QC764_608420.
  alpha-D-Glucose <=> beta-D-Glucose (R01602, EC 5.1.3.3). Catalysed by aldose 1-epimerase: QC764_307540, QC764_500890, QC764_501790.
  beta-D-Glucose <=> beta-D-Glucose 6-phosphate. ATP + beta-D-Glucose <=> ADP + beta-D-Glucose 6-phosphate (R01600, EC 2.7.1.1). Catalysed by hexokinase: hxk1, GLK1, NAG5.
  alpha-D-Glucose <=> alpha-D-Glucose 6-phosphate. ATP + alpha-D-Glucose <=> ADP + alpha-D-Glucose 6-phosphate (R01786, EC 2.7.1.1). Catalysed by hexokinase: hxk1, GLK1, NAG5.
  Homoisocitrate <=> 2-Oxoadipate. Homoisocitrate + NAD+ <=> 2-Oxoadipate + CO2 + NADH + H+ (R01934, EC 1.1.1.87). Catalysed by homoisocitrate dehydrogenase: LYS12 (QC764_106340).
  2-Hexaprenyl-3-methyl-5-hydroxy-6-methoxy-1,4-benzoquinone <=> Ubiquinone-6. 2-Hexaprenyl-3-methyl-5-hydroxy-6-methoxy-1,4-benzoquinone + S-Adenosyl-L-methionine <=> Ubiquinone-6 + S-Adenosyl-L-homocysteine (R02175, EC 2.1.1.64). Catalysed by polyprenyldihydroxybenzoate methyltransferase / 3-demethylubiquinol 3-O-methyltransferase: COQ3.
  N-Acetylornithine <=> N-Acetyl-L-glutamate 5-semialdehyde. N-Acetylornithine + 2-Oxoglutarate <=> N-Acetyl-L-glutamate 5-semialdehyde + L-Glutamate (R02283, EC 2.6.1.11). Catalysed by acetylornithine aminotransferase: ARG8 (QC764_309430).
  Bilirubin <=> Biliverdin. 2 Bilirubin + Oxygen <=> 2 Biliverdin + 2 H2O (R02394, EC 1.3.3.5). Catalysed by bilirubin oxidase: QC764_501710, QC764_611170.
  Prunasin <=> Mandelonitrile. Prunasin + H2O <=> Mandelonitrile + D-Glucose (R02558, EC 3.2.1.21). Catalysed by beta-glucosidase: QC764_710520; beta-glucosidase: QC764_108840, QC764_209330, QC764_210270, CEL3A, QC764_403750, BGL4_1, QC764_610960, BGL4_2.
  Prunasin <=> Amygdalin. Prunasin + D-Glucose <=> Amygdalin + H2O (R02985, EC 3.2.1.21). Catalysed by beta-glucosidase: QC764_710520; beta-glucosidase: QC764_108840, QC764_209330, QC764_210270, CEL3A, QC764_403750, BGL4_1, QC764_610960, BGL4_2.
  (S)-3-Hydroxybutanoyl-CoA <=> Crotonoyl-CoA. (S)-3-Hydroxybutanoyl-CoA <=> Crotonoyl-CoA + H2O (R03026, EC 4.2.1.17). Catalysed by enoyl-CoA hydratase: QC764_600075, QC764_710210.
  (S)-2-Methylbutanoyl-CoA <=> 2-Methylbut-2-enoyl-CoA. (S)-2-Methylbutanoyl-CoA + Acceptor <=> 2-Methylbut-2-enoyl-CoA + Reduced acceptor (R03172, EC 1.3.8.5, 1.3.8.7). Catalysed by acyl-CoA dehydrogenase: QC764_116230, QC764_210530; short-chain 2-methylacyl-CoA dehydrogenase: QC764_608420.
  Links (S)-2-Methylbutanoyl-CoA and CoA. (S)-2-Methylbutanoyl-CoA + Enzyme N6-(dihydrolipoyl)lysine <=> CoA + [Dihydrolipoyllysine-residue (2-methylpropanoyl)transferase] S-(2-methylbutanoyl)dihydrolipoyllysine (R03174, EC 2.3.1.168). Catalysed by 2-oxoisovalerate dehydrogenase E2 component (dihydrolipoyl transacylase): QC764_0016030.
  Lathosterol <=> 5alpha-Cholest-8-en-3beta-ol (R03353, EC 5.3.3.5). Catalysed by cholestenol Delta-isomerase: QC764_701670.
  5-Phosphoribosylamine <=> 5'-Phosphoribosylglycinamide. ATP + 5-Phosphoribosylamine + Glycine <=> ADP + Orthophosphate + 5'-Phosphoribosylglycinamide (R04144, EC 6.3.4.13). Catalysed by phosphoribosylamine--glycine ligase / phosphoribosylformylglycinamidine cyclo-ligase: ade1 (QC764_710570).
  5'-Phosphoribosylglycinamide <=> 5'-Phosphoribosyl-N-formylglycinamide. 10-Formyltetrahydrofolate + 5'-Phosphoribosylglycinamide <=> Tetrahydrofolate + 5'-Phosphoribosyl-N-formylglycinamide (R04325, EC 2.1.2.2). Catalysed by phosphoribosylglycinamide formyltransferase: ade5 (QC764_208220).
  5'-Phosphoribosyl-N-formylglycinamide <=> 2-(Formamido)-N1-(5'-phosphoribosyl)acetamidine. ATP + 5'-Phosphoribosyl-N-formylglycinamide + L-Glutamine + H2O <=> ADP + Orthophosphate + 2-(Formamido)-N1-(5'-phosphoribosyl)acetamidine + L-Glutamate (R04463, EC 6.3.5.3). Catalysed by phosphoribosylformylglycinamidine synthase: ADE6 (QC764_303130).
  2-(Formamido)-N1-(5'-phosphoribosyl)acetamidine <=> Aminoimidazole ribotide. ATP + 2-(Formamido)-N1-(5'-phosphoribosyl)acetamidine <=> ADP + Orthophosphate + Aminoimidazole ribotide (R04208, EC 6.3.3.1). Catalysed by phosphoribosylamine--glycine ligase / phosphoribosylformylglycinamidine cyclo-ligase: ade1.
  1-(5-Phospho-D-ribosyl)-5-amino-4-imidazolecarboxylate <=> Aminoimidazole ribotide. 1-(5-Phospho-D-ribosyl)-5-amino-4-imidazolecarboxylate <=> Aminoimidazole ribotide + CO2 (R04209, EC 4.1.1.21). Catalysed by phosphoribosylaminoimidazole carboxylase: QC764_109160.
  1-(5-Phospho-D-ribosyl)-5-amino-4-imidazolecarboxylate <=> 1-(5'-Phosphoribosyl)-5-amino-4-(N-succinocarboxamide)-imidazole. ATP + 1-(5-Phospho-D-ribosyl)-5-amino-4-imidazolecarboxylate + L-Aspartate <=> ADP + Orthophosphate + 1-(5'-Phosphoribosyl)-5-amino-4-(N-succinocarboxamide)-imidazole (R04591, EC 6.3.2.6). Catalysed by phosphoribosylaminoimidazole-succinocarboxamide synthase: ADE1 (QC764_117100).
  1-(5'-Phosphoribosyl)-5-amino-4-(N-succinocarboxamide)-imidazole <=> 1-(5'-Phosphoribosyl)-5-amino-4-imidazolecarboxamide. 1-(5'-Phosphoribosyl)-5-amino-4-(N-succinocarboxamide)-imidazole <=> Fumarate + 1-(5'-Phosphoribosyl)-5-amino-4-imidazolecarboxamide (R04559, EC 4.3.2.2). Catalysed by adenylosuccinate lyase: ADE13 (QC764_702220).
  1-(5'-Phosphoribosyl)-5-amino-4-imidazolecarboxamide <=> 1-(5'-Phosphoribosyl)-5-formamido-4-imidazolecarboxamide. 10-Formyltetrahydrofolate + 1-(5'-Phosphoribosyl)-5-amino-4-imidazolecarboxamide <=> Tetrahydrofolate + 1-(5'-Phosphoribosyl)-5-formamido-4-imidazolecarboxamide (R04560, EC 2.1.2.3). Catalysed by phosphoribosylaminoimidazolecarboxamide formyltransferase / IMP cyclohydrolase: ADE17.
  (2S,3S)-3-Hydroxy-2-methylbutanoyl-CoA <=> 2-Methylbut-2-enoyl-CoA. (2S,3S)-3-Hydroxy-2-methylbutanoyl-CoA <=> 2-Methylbut-2-enoyl-CoA + H2O (R04204, EC 4.2.1.17). Catalysed by enoyl-CoA hydratase: QC764_600075, QC764_710210.
  Homoisocitrate <=> (Z)-But-1-ene-1,2,4-tricarboxylate. Homoisocitrate <=> (Z)-But-1-ene-1,2,4-tricarboxylate + H2O (R04371, EC 4.2.1.36). Catalysed by homoaconitate hydratase: LYS4 (QC764_206510).
  Lathosterol <=> 7-Dehydrocholesterol. Lathosterol + 2 Ferrocytochrome b5 + Oxygen + 2 H+ <=> 7-Dehydrocholesterol + 2 Ferricytochrome b5 + 2 H2O (R07215, EC 1.14.19.20). Catalysed by Delta7-sterol 5-desaturase: ERG3.
  1,7-Dimethylxanthine <=> 1,7-Dimethyluric acid. 1,7-Dimethylxanthine + Oxygen + H2O <=> 1,7-Dimethyluric acid + Hydrogen peroxide (R07977, EC 1.17.3.2). Catalysed by xanthine dehydrogenase/oxidase: QC764_306240.
  Versicolorone <=> Versiconol acetate. Versicolorone + NADPH + H+ + Oxygen <=> Versiconol acetate + NADP+ + H2O (R10478). Catalysed by hydroxyversicolorone monooxygenase: QC764_207220.
  Versiconol acetate <=> Versiconol. Versiconol acetate + H2O <=> Versiconol + Acetate (R10398, EC 3.1.1.94). Catalysed by versiconal hemiacetal acetate esterase: QC764_207320.
  Very-long-chain (3R)-3-hydroxyacyl-CoA <=> Very-long-chain 3-oxoacyl-CoA. Very-long-chain (3R)-3-hydroxyacyl-CoA + NADP+ <=> Very-long-chain 3-oxoacyl-CoA + NADPH + H+ (R10826, EC 1.1.1.330). Catalysed by 17beta-estradiol 17-dehydrogenase / very-long-chain 3-oxoacyl-CoA reductase: QC764_606580.
  Very-long-chain (3R)-3-hydroxyacyl-CoA <=> Very-long-chain trans-2,3-dehydroacyl-CoA. Very-long-chain (3R)-3-hydroxyacyl-CoA <=> Very-long-chain trans-2,3-dehydroacyl-CoA + H2O (R10827, EC 4.2.1.134). Catalysed by very-long-chain (3R)-3-hydroxyacyl-CoA dehydratase: QC764_707470.
  Very-long-chain trans-2,3-dehydroacyl-CoA <=> Very-long-chain acyl-CoA. Very-long-chain acyl-CoA + NADP+ <=> Very-long-chain trans-2,3-dehydroacyl-CoA + NADPH + H+ (R10828, EC 1.3.1.93). Catalysed by very-long-chain enoyl-CoA reductase: TSC13 (QC764_305850).
  UDP-glucose <=> Amylose. UDP-glucose + Amylose <=> UDP + Amylose (R00292, EC 2.4.1.11). Catalysed by glycogen synthase: GSY1 (QC764_211300); glycogenin: GLG2 (QC764_205770).
  D-Fructose <=> D-Fructose 6-phosphate. ATP + D-Fructose <=> ADP + D-Fructose 6-phosphate (R00760, EC 2.7.1.1). Catalysed by hexokinase: hxk1, GLK1, NAG5.
  Sucrose <=> D-Fructose. Sucrose + H2O <=> D-Fructose + D-Glucose (R00801, EC 3.2.1.20). Catalysed by alpha-glucosidase: QC764_106640, QC764_200060, QC764_501420.
  UDP-glucose <=> alpha,alpha'-Trehalose 6-phosphate. UDP-glucose + alpha-D-Glucose 6-phosphate <=> UDP + alpha,alpha'-Trehalose 6-phosphate (R02737, EC 2.4.1.15). Catalysed by trehalose 6-phosphate synthase: TPS1 (QC764_500730); trehalose 6-phosphate synthase/phosphatase: QC764_507260.
  alpha,alpha'-Trehalose 6-phosphate <=> alpha,alpha-Trehalose. alpha,alpha'-Trehalose 6-phosphate + H2O <=> alpha,alpha-Trehalose + Orthophosphate (R02778, EC 3.1.3.12). Catalysed by trehalose 6-phosphate synthase/phosphatase: QC764_507260.
  (S)-3-Methyl-2-oxopentanoic acid + Enzyme N6-(lipoyl)lysine <=> [Dihydrolipoyllysine-residue (2-methylpropanoyl)transferase] S-(2-methylbutanoyl)dihydrolipoyllysine + CO2 (R04225, EC 1.2.4.4). Catalysed by 2-oxoisovalerate dehydrogenase E1 component subunit alpha: QC764_406250; 2-oxoisovalerate dehydrogenase E1 component subunit beta: QC764_408840.
  Prephytoene diphosphate <=> all-trans-Phytoene + Diphosphate (R07270, EC 2.5.1.32). Catalysed by 15-cis-phytoene synthase / lycopene beta-cyclase: QC764_115240.
  Episterol + 2 Ferrocytochrome b5 + Oxygen + 2 H+ <=> 5,7,24(28)-Ergostatrienol + 2 Ferricytochrome b5 + 2 H2O (R07505). Catalysed by Delta7-sterol 5-desaturase: ERG3.
  Enzyme N6-(dihydrolipoyl)lysine + NAD+ <=> Enzyme N6-(lipoyl)lysine + NADH + H+ (R07618, EC 1.8.1.4). Catalysed by dihydrolipoyl dehydrogenase: LPD1.

Other genes on the map:
  PDC1_1 (QC764_0078510): Pyruvate decarboxylase 1 [K01568; EC 4.1.1.1]
  QC764_500520: hypothetical protein [K01568; EC 4.1.1.1]
  QC764_505720: hypothetical protein [K01568; EC 4.1.1.1]
  QC764_300210: hypothetical protein [K20247; EC 4.4.1.36]
  TPS3 (QC764_105680): Trehalose-6-P synthase/phosphatase complex subunit [K22337]

The pathway described above: Biosynthesis of secondary metabolites - Podospora pseudoanserina
KEGG pathway ppsa01110

Modules complete in this genome:
  Valine/isoleucine biosynthesis, pyruvate => valine / 2-oxobutanoate => isoleucine (M00019)
  Shikimate pathway, phosphoenolpyruvate + erythrose-4P => chorismate (M00022)
  Tryptophan biosynthesis, chorismate => tryptophan (M00023)
  Phenylalanine biosynthesis, chorismate => phenylpyruvate => phenylalanine (M00024)
  C10-C20 isoprenoid biosynthesis, non-plant eukaryotes (M00367)
  Histidine biosynthesis, PRPP => histidine (M00026)
  Glyoxylate cycle (M00012)
  Ergocalciferol biosynthesis, FPP => ergosterol/ergocalciferol (M00102)
  Threonine biosynthesis, aspartate => homoserine => threonine (M00018)
  C5 isoprenoid biosynthesis, mevalonate pathway (M00095)
  Lycopene biosynthesis, geranylgeranyl-PP => lycopene (M00097)
  Leucine biosynthesis, 2-oxoisovalerate => 2-oxoisocaproate (M00432)
  Heme biosynthesis, animals and fungi, glycine => heme (M00868)
  Ergothioneine biosynthesis, fungi, histidine => ergothioneine (M01061)
  Neurosporaxanthin biosynthesis, fungi, lycopene => neurosporaxanthin (M01042)
